Pyrimidine Biosynthesis in Mus musculus
Subsystem of RAW264_7 copy (mabouelkheirdepauw/testxml), a genome-scale metabolic model of Mus musculus. It holds 8 reactions and 6 genes.

1. Carbamoyl-phosphate synthase (glutamine-hydrolysing), EC 6.3.5.5
   2 ATP + L-Glutamine + H2O + Bicarbonate -> 2 ADP + Carbamoyl phosphate + L-Glutamate + 2 H+ + Phosphate  (cytoplasm)
   Genes: Cad

2. ASPCTr
   L-Aspartate + Carbamoyl phosphate <-> N-Carbamoyl-L-aspartate + H+ + Phosphate  (cytoplasm)
   Genes: Cad

3. Dihydroorotase, EC 3.5.2.3
   (S)-Dihydroorotate + H2O <-> N-Carbamoyl-L-aspartate + H+  (cytoplasm)
   Genes: Cad

4. CTP synthase (glutamine), EC 6.3.4.2
   ATP + L-Glutamine + H2O + UTP -> ADP + CTP + L-Glutamate + 2 H+ + Phosphate  (cytoplasm)
   Genes: (Ctps2) or (Ctps2)

5. Dihydoorotic acid dehydrogenase (quinone10)
   (S)-Dihydroorotate [cytoplasm] + Ubiquinone-10 [mitochondrion] -> Orotate [cytoplasm] + Ubiquinol-10 [mitochondrion]
   Genes: Dhodh

6. Orotate phosphoribosyltransferase, EC 2.4.2.10
   Orotidine 5-phosphate + Diphosphate <-> Orotate + 5-Phospho-alpha-D-ribose 1-diphosphate  (cytoplasm)
   Genes: Umps

7. Orotidine-5'-phosphate decarboxylase, EC 4.1.1.23
   H+ + Orotidine 5-phosphate -> CO2 + UMP  (cytoplasm)
   Genes: Umps

8. Uridine kinase  ATPUridine, EC 2.7.1.213, 2.7.1.48
   ATP + Uridine -> ADP + H+ + UMP  (cytoplasm)
   Genes: (Uck2) or (Uck1)